A KEGG organism pathway
Organism: Thermoanaerobacterium thermosaccharolyticum M0795 (Prokaryotes > Bacteria > Clostridia > Thermoanaerobacterium)
Derived from the reference map by orthology, which does not show that the pathway is active here.

Reactions
- Sulfate <=> Adenylyl sulfate. ATP + Sulfate <=> Diphosphate + Adenylyl sulfate (R00529, EC 2.7.7.4). Catalysed by sulfate adenylyltransferase subunit 1: Thethe_01560; sulfate adenylyltransferase subunit 2: Thethe_01561.
- 3'-Phosphoadenylyl sulfate => Sulfite. Thioredoxin + 3'-Phosphoadenylyl sulfate <=> Thioredoxin disulfide + Sulfite + Adenosine 3',5'-bisphosphate (R02021, EC 1.8.4.8). Catalysed by phosphoadenosine phosphosulfate reductase: Thethe_01556.
- 3'-Phosphoadenylyl sulfate => Adenylyl sulfate. 3'-Phosphoadenylyl sulfate + H2O <=> Adenylyl sulfate + Orthophosphate (R00508, EC 3.1.3.7). Catalysed by bifunctional oligoribonuclease and PAP phosphatase NrnA: Thethe_01372.

Other genes on the map
- Thethe_01570: ABC-type nitrate/sulfonate/bicarbonate transport system, periplasmic component [K15553]
- Thethe_01559: ABC transporter, substrate-binding protein, aliphatic sulfonates family [K15553]
- Thethe_01569: ABC-type nitrate/sulfonate/bicarbonate transport system, permease component [K15554]
- Thethe_01557: ABC-type nitrate/sulfonate/bicarbonate transport system, permease component [K15554]
- Thethe_01568: ABC-type nitrate/sulfonate/bicarbonate transport system, ATPase component [K15555; EC 7.6.2.14]
- Thethe_01558: ABC-type nitrate/sulfonate/bicarbonate transport system, ATPase component [K15555; EC 7.6.2.14]
- Thethe_00925: sulfite reductase, subunit
- Thethe_00135: sulfite reductase, subunit
- Thethe_00926: sulfite reductase, subunit
- Thethe_00134: sulfite reductase, subunit
- Thethe_00927: sulfite reductase, subunit

Name of this pathway: Sulfur metabolism - Thermoanaerobacterium thermosaccharolyticum M0795
KEGG pathway tto00920
Class: Metabolism > Energy metabolism

Sulfur is an essential element for life and the metabolism of organic sulfur compounds plays an important role in the global sulfur cycle. Sulfur occurs in various oxidation states ranging from +6 in sulfate to -2 in sulfide (H2S). Sulfate reduction can occur in both an energy consuming assimilatory pathway and an energy producing dissimilatory pathway. The assimilatory pathway, which is found in a wide range of organisms, produces reduced sulfur compounds for the biosynthesis of S-containing amino acids and does not lead to direct excretion of sulfide. In the dissimilatory pathway, which is restricted to obligatory anaerobic bacterial and archaeal lineages, sulfate (or sulfur) is the terminal electron acceptor of the respiratory chain producing large quantities of inorganic sulfide. Both pathways start from the activation of sulfate by reaction with ATP to form adenylyl sulfate (APS). In the assimilatory pathway APS is converted to 3'-phosphoadenylyl sulfate (PAPS) and then reduced to sulfite, and sulfite is further reduced to sulfide by the assimilatory sulfite reductase. In the dissimilatory pathway APS is directly reduced to sulfite, and sulfite is further reduced to sulfide by the dissimilatory sulfite reductase. The capacity for oxidation of sulfur is quite widespread among bacteria and archaea, comprising phototrophs and chemolithoautotrophs. The SOX (sulfur-oxidation) system is a well-known sulfur oxidation pathway and is found in both photosynthetic and non-photosynthetic sulfur-oxidizing bacteria. Green sulfur bacteria and purple sulfur bacteria carry out anoxygenic photosynthesis with reduced sulfur compounds such as sulfide and elemental sulfur, as well as thiosulfate (in some species with the SOX system), as the electron donor for photoautotrophic growth. In some chemolithoautotrophic sulfur oxidizers (such as Thiobacillus denitrificans), it has been suggested that dissimilatory sulfur reduction enzymes operate in the reverse direction, forming a sulfur oxidation pathway from sulfite to APS and then to sulfate.

Modules complete in this genome
- Cysteine biosynthesis, serine => cysteine (M00021)
